One subsystem of Thiomicrospira denitrificans ATCC 33889 (ModelSEED/ProjectNotebooks), a genome-scale metabolic model of Sulfurimonas denitrificans DSM 1251: 25 reactions and 19 genes.
The model file names no subsystems; reactions are grouped by the subsystem or pathway that their identifiers have in BiGG, VMH, KEGG or MetaCyc, so a group may be only a fragment of its pathway.

- H2O + H+ + Cytosine => NH3 + Uracil in the cytosol. Cytosine aminohydrolase (EC 3.5.4.1), encoded by peg_1163.
- Uracil + ribose-5-phosphate <=> H2O + Pseudouridine 5'-phosphate in the cytosol. Uracil hydro-lyase (adding D-ribose 5-phosphate) (EC 3.2.-.-, 4.2.1.70), encoded by peg_1022 or peg_570 or peg_1534 or peg_1628.
- 5-Methylcytosine + H2O + H+ => NH3 + Thymine in the cytosol. 5-Methylcytosine aminohydrolase (EC 3.5.4.1), encoded by peg_1163.
- ATP + UDP <=> ADP + UTP in the cytosol. ATP:nucleoside-diphosphate phosphatransferase (EC 2.7.4.6), encoded by peg_1403.
- ATP + NH3 + UTP <=> ADP + CTP + 2 H+ + Phosphate in the cytosol. UTP:ammonia ligase(ADP-forming) (EC 6.3.4.2), encoded by peg_802.
- ATP + CDP <=> ADP + CTP in the cytosol. ATP:nucleoside-diphosphate phosphatransferase (EC 2.7.4.6), encoded by peg_1403.
- ATP + H2O + L-Glutamine + UTP => ADP + CTP + 2 H+ + L-Glutamate + Phosphate in the cytosol. UTP:ammonia ligase(ADP-forming) (EC 6.3.4.2), encoded by peg_802.
- H2O + S-Dihydroorotate <=> N-Carbamoyl-L-aspartate + H+ in the cytosol. (S)-Dihydroorotate amidohydrolase (EC 3.5.2.3), encoded by peg_1985.
- ATP + CMP <=> ADP + CDP in the cytosol. ATP:CMP phosphotransferase (EC 2.7.4.14, 2.7.4.25), encoded by GAP.
- CDP + trdrd => H2O + dCDP + trdox in the cytosol. 2'-Deoxycytidine diphosphate:oxidized-thioredoxin 2'-oxidoreductase (EC 1.17.4.1), encoded by peg_255.
- ATP + dCDP <=> ADP + dCTP in the cytosol. ATP:nucleoside-diphosphate phosphatransferase (EC 2.7.4.6), encoded by peg_1403.
- H+ + trdox + NADPH <=> trdrd + NADP in the cytosol. TRDR (EC 1.6.4.5, 1.8.1.9), encoded by peg_1960.
- trdrd + UDP => H2O + trdox + dUDP in the cytosol. 2'-Deoxyuridine 5'-diphosphate:oxidized-thioredoxin (EC 1.17.4.1), encoded by peg_255.
- ATP + dUDP <=> ADP + dUTP in the cytosol. ATP:nucleoside-diphosphate phosphatransferase (EC 2.7.4.6), encoded by peg_1403.
- ATP + dUMP <=> ADP + dUDP in the cytosol. ATP:dTMP phosphotransferase (EC 2.7.4.4, 2.7.4.9), encoded by peg_852.
- 5-10-Methylenetetrahydrofolate + dUMP => Dihydrofolate + dTMP in the cytosol. 5,10-Methylenetetrahydrofolate:dUMP C-methyltransferase (EC 2.1.1.45), encoded by GAP.
- ATP + dTMP <=> ADP + dTDP in the cytosol. ATP:dTMP phosphotransferase (EC 2.7.4.12, 2.7.4.13, 2.7.4.9), encoded by GAP.
- ATP + dTDP <=> ADP + TTP in the cytosol. ATP:nucleoside-diphosphate phosphatransferase (EC 2.7.4.6), encoded by peg_1403.
- H2O + dUMP => Deoxyuridine + H+ + Phosphate in the cytosol. 5'-nucleotidase (dUMP) (EC 3.1.3.5), encoded by peg_981.
- 2 ATP + H2O + L-Glutamine + H2CO3 => 2 ADP + H+ + Carbamoylphosphate + L-Glutamate + Phosphate in the cytosol. Carbon-dioxide:L-glutamine amido-ligase (ADP-forming, (EC 6.3.5.5), encoded by peg_40 and peg_789.
- L-Aspartate + Carbamoylphosphate => N-Carbamoyl-L-aspartate + 2 H+ + Phosphate in the cytosol. Carbamoyl-phosphate:L-aspartate carbamoyltransferase (EC 2.1.3.2), encoded by peg_1651.
- S-Dihydroorotate + O2 => Orotate + H2O2 in the cytosol. (S)-Dihydroorotate:oxygen oxidoreductase (EC 1.3.3.1, 1.3.98.1), encoded by peg_418.
- Orotate + PRPP => Orotidylic acid + PPi in the cytosol. Orotidine-5'-phosphate:pyrophosphate phosphoribosyltransferase (EC 2.4.2.10), encoded by peg_734.
- Orotidylic acid + H+ => CO2 + UMP in the cytosol. Orotidine-5'-phosphate carboxy-lyase (EC 4.1.1.23), encoded by peg_769.
- ATP + UMP <=> ADP + UDP in the cytosol. ATP:nucleoside-phosphate phosphotransferase (EC 2.7.4.14, 2.7.4.22, 2.7.4.4), encoded by peg_852.

Genes: peg_769, peg_1163, peg_255, peg_1022, peg_570, peg_1534, peg_1628, peg_1651, peg_1403, peg_852, peg_1985, GAP, peg_1960, peg_981, peg_802, peg_40, peg_789, peg_734, peg_418

Subsystem: Pyrimidine metabolism